Glycolysis / Gluconeogenesis in an organism or community that the file does not name
Subsystem of SRR9274652.asm1 (Gibbons-Lab/2021_microbiome_course_data), a genome-scale metabolic model of an organism or community that the file does not name. It holds 24 reactions and 26 genes.
The model file names no subsystems; reactions are grouped by the subsystem or pathway that their identifiers have in BiGG, VMH, KEGG or MetaCyc, so a group may be only a fragment of its pathway.

1. Alcohol dehydrogenase (ethanol, NADP), EC 1.1.1.1, 1.1.1.184, 1.1.1.2, 1.1.1.21, 1.1.1.71
   Ethanol + Nicotinamide adenine dinucleotide phosphate ⇌ Acetaldehyde + H+ + Nicotinamide adenine dinucleotide phosphate - reduced  (cytosol)
   Genes: k141_32_162 or k141_7_17

2. Enolase, EC 4.2.1.11
   D-Glycerate 2-phosphate ⇌ H2O + Phosphoenolpyruvate  (cytosol)
   Genes: k141_32_10

3. Pyruvate kinase, EC 2.7.1.40
   ADP + H+ + Phosphoenolpyruvate → ATP + Pyruvate  (cytosol)
   Genes: k141_29_25

4. L-lactate dehydrogenase, EC 1.1.1.27
   L-Lactate + Nicotinamide adenine dinucleotide ⇌ H+ + Nicotinamide adenine dinucleotide - reduced + Pyruvate  (cytosol)
   Genes: k141_28_206

5. Pyruvate dehydrogenase, EC 1.2.1.51, 1.2.4.1, 1.8.1.4, 2.3.1.12
   Coenzyme A + Nicotinamide adenine dinucleotide + Pyruvate → Acetyl-CoA + CO2 + Nicotinamide adenine dinucleotide - reduced  (cytosol)
   Genes: k141_19_60

6. Phosphoenolpyruvate synthase, EC 2.7.9.2
   ATP + H2O + Pyruvate → AMP + 2 H+ + Phosphoenolpyruvate + Phosphate  (cytosol)
   Genes: k141_32_525

7. Fructose-bisphosphate aldolase, EC 4.1.2.13
   D-Fructose 1,6-bisphosphate ⇌ Dihydroxyacetone phosphate + Glyceraldehyde 3-phosphate  (cytosol)
   Genes: k141_27_94

8. Triose-phosphate isomerase, EC 5.3.1.1
   Dihydroxyacetone phosphate ⇌ Glyceraldehyde 3-phosphate  (cytosol)
   Genes: k141_5_40 or k141_5_41

9. Glyceraldehyde-3-phosphate dehydrogenase, EC 1.2.1.12, 1.2.1.59
   Glyceraldehyde 3-phosphate + Nicotinamide adenine dinucleotide + Phosphate ⇌ 3-Phospho-D-glyceroyl phosphate + H+ + Nicotinamide adenine dinucleotide - reduced  (cytosol)
   Genes: k141_28_169

10. Glyceraldehyde-3-phosphate dehydrogenase (NAD(P)+) (phosphorylating), EC 1.2.1.13, 1.2.1.59
   3-Phospho-D-glyceroyl phosphate + H+ + Nicotinamide adenine dinucleotide phosphate - reduced → Glyceraldehyde 3-phosphate + Nicotinamide adenine dinucleotide phosphate + Phosphate  (cytosol)
   Genes: k141_28_169

11. Phosphoglycerate kinase, EC 2.7.2.3
   3-Phospho-D-glycerate + ATP ⇌ 3-Phospho-D-glyceroyl phosphate + ADP  (cytosol)
   Genes: k141_5_41

12. Fructose-bisphosphatase, EC 3.1.3.11
   D-Fructose 1,6-bisphosphate + H2O → D-Fructose 6-phosphate + Phosphate  (cytosol)
   Genes: k141_28_26 or k141_32_127

13. Glucose 6 phosphate isomerase, EC 5.3.1.9
   Beta D glucose 6 phosphate ⇌ D-Fructose 6-phosphate  (cytosol)
   Genes: k141_32_462

14. Glucose-6-phosphate isomerase, EC 5.3.1.9
   D-Glucose 6-phosphate ⇌ D-Fructose 6-phosphate  (cytosol)
   Genes: k141_32_462

15. Glucose-6-phosphateisomerase,glycosome
   Alpha-D-glucose 6 phosphate ⇌ D-Fructose 6-phosphate  (cytosol)
   Genes: k141_32_462

16. Glucose-1-phosphatase, EC 3.1.3.10
   D-Glucose 1-phosphate + H2O → D-Glucose + Phosphate  (cytosol)
   Genes: k141_19_20 or k141_28_26

17. Hexokinase (D-glucose:ATP), EC 2.7.1.1, 2.7.1.2
   ATP + D-Glucose → ADP + D-Glucose 6-phosphate + H+  (cytosol)
   Genes: k141_11_32 or k141_19_73 or k141_28_185 or k141_32_380

18. Glucose-6-phosphate phosphatase, EC 3.1.3.58, 3.1.3.9
   D-Glucose 6-phosphate + H2O → D-Glucose + Phosphate  (cytosol)
   Genes: k141_19_20 or k141_19_73 or k141_32_237

19. Glycine-cleavage complex, EC 1.8.1.4
   Dihydrolipolprotein H2S2X + Nicotinamide adenine dinucleotide → H+ + Lipoylprotein S2X + Nicotinamide adenine dinucleotide - reduced  (cytosol)
   Genes: k141_14_16 or k141_19_60

20. Glucose-1-phosphate adenylyltransferase, EC 2.7.7.27
   ATP + D-Glucose 1-phosphate + H+ → ADPglucose + Diphosphate  (cytosol)
   Genes: k141_29_125

21. Glucokinase/hexokinase (glc-A)
   ATP + Alpha D-glucose → ADP + Alpha-D-glucose 6 phosphate + H+  (cytosol)
   Genes: k141_32_380

22. Phosphoglycerate mutase, EC 5.4.2.1, 5.4.2.11, 5.4.2.12
   D-Glycerate 2-phosphate ⇌ 3-Phospho-D-glycerate  (cytosol)
   Genes: k141_29_106 or k141_32_317

23. 1,4-alpha-glucan branching enzyme (glycogen -> bglycogen), EC 2.4.1.18
   Glycogen C6H10O5 → Branching glycogen  (cytosol)
   Genes: k141_29_13

24. Glycogen debranching enzyme (bglycogen -> glycogen), EC 2.4.1.18
   Branching glycogen → Glycogen C6H10O5  (cytosol)
   Genes: k141_29_30